One subsystem of EMBL GEMs Paenibacillus tuaregi Marseille P2472, a genome-scale metabolic model of Paenibacillus tuaregi Marseille P2472: 3 reactions and 3 genes.
The model file names no subsystems; reactions are grouped by the subsystem or pathway that their identifiers have in BiGG, VMH, KEGG or MetaCyc, so a group may be only a fragment of its pathway.

reaction | equation | compartment | EC | gene rule | PMID
D-glucarate transport via proton symport, reversible | D-Glucarate [extracellular space] + H+ [extracellular space] <-> D-Glucarate [cytosol] + H+ [cytosol] | several | - | WP_068621063.1 | -
4-aminobutyrate/glutamate antiport | 4-Aminobutanoate [cytosol] + L-Glutamate [extracellular space] <-> L-Glutamate [cytosol] + 4-Aminobutanoate [extracellular space] | several | - | WP_068619990.1 | -
3-phenylpropionate transport via proton symport, reversible | H+ [extracellular space] + Phenylpropanoate [extracellular space] <-> H+ [cytosol] + Phenylpropanoate [cytosol] | several | - | WP_068621318.1 | -

Subsystem: Putative Transporters